Vitamin B6 metabolism in Sebaldella termitidis (strain ATCC 33386 / NCTC 11300)
Subsystem of Path2Models BMID000000141070, a genome-scale metabolic model of Sebaldella termitidis (strain ATCC 33386 / NCTC 11300). It holds 8 reactions and 4 genes.
The model assigns no subsystems; reactions are grouped by the KEGG pathway of their KEGG reaction, so a group may be only a fragment of its pathway. Arrows are two-way because the pipeline did not curate directions.

reaction | equation | compartment | EC | gene rule | PMID
MNXR4534_i: ATP:pyridoxal 5'-phosphotransferase | H(+) + pyridoxamine 5'-phosphate(1-) + ADP ⇌ ATP + pyridoxaminium(1+) | intracellular | 2.7.1.35 | Sterm_2288 | -
MNXR3064_i: pyridoxamine-5'-phosphate phosphohydrolase | H2O + pyridoxamine 5'-phosphate(1-) ⇌ pyridoxaminium(1+) + phosphate | intracellular | 3.1.3.74 | Sterm_2288 | -
MNXR4539_i: ATP:pyridoxine 5'-phosphotransferase | H(+) + pyridoxine 5'-phosphate(2-) + ADP ⇌ ATP + pyridoxine | intracellular | 2.7.1.-, 2.7.1.35 | Sterm_2288 | -
MNXR4141_i: pyridoxine-5'-phosphate phosphohydrolase | H2O + pyridoxine 5'-phosphate(2-) ⇌ pyridoxine + phosphate | intracellular | 3.1.3.74 | Sterm_2288 | -
MNXR239_i: O-Phospho-4-hydroxy-L-threonine phospho-lyase (adding water) | H2O + 4-(phosphonooxy)-L-threonine ⇌ 4-hydroxy-L-threonine + phosphate | intracellular | 4.2.3.1 | Sterm_2268 | -
MNXR60414_i: Pyridoxal 5-phosphate synthase | H(+) + pyridoxal 5'-phosphate + 3 H2O + L-glutamate + phosphate ⇌ D-ribulose 5-phosphate(2-) + L-glutamine zwitterion + D-glyceraldehyde 3-phosphate | intracellular | 4.3.3.6 | Sterm_2184 or Sterm_2183 | -
MNXR4538_i: ATP:pyridoxal 5'-phosphotransferase | H(+) + pyridoxal 5'-phosphate + ADP ⇌ ATP + pyridoxal | intracellular | 2.7.1.35 | Sterm_2288 | -
MNXR4543_i: pyridoxal-5'-phosphate phosphohydrolase | pyridoxal + phosphate ⇌ pyridoxal 5'-phosphate + H2O | intracellular | 3.1.3.74 | Sterm_2288 | -

Genes: Sterm_2184, Sterm_2183, Sterm_2288, Sterm_2268